# Cornified envelope formation - Shinella sp. XGS7
KEGG pathway shin04382
Organism: Shinella sp. XGS7 (Prokaryotes > Bacteria > Alphaproteobacteria > Shinella)
Derived from the reference map by orthology, which does not show that the pathway is active here.
Only part of this genome's gene assignments is listed here.
Class: Organismal Systems > Development and regeneration

[Genes]
* hutH (LHJ69_21275): histidine ammonia-lyase [K01745; EC 4.3.1.3]
